One subsystem of AGORA2 Escherichia coli O127 H6 str E2348 69, a genome-scale metabolic model of Escherichia coli O127 H6 str E2348 69, version 2.01: 75 reactions and 49 genes.

- 2,3-cyclic UMP(1-) + H2O → 3-UMP(2-) + H+ in the cytosol. 2,3-Cyclic UMP 3-nucleotidohydrolase (EC 3.1.4.16), encoded by E2348C_RS24460.
- 2,3-Cyclic CMP + H2O → 3-cmp + H+ in the cytosol. 2,3-Cyclic CMP 3-nucleotidohydrolase (EC 3.1.4.16), encoded by E2348C_RS24460.
- 2,3-Cyclic AMP + H2O → 3-AMP(2-) + H+ in the cytosol. 2,3-Cyclic AMP 3-nucleotidohydrolase (EC 3.1.4.16), encoded by E2348C_RS24460.
- 2,3-Cyclic GMP + H2O → 3-GMP + H+ in the cytosol. 2,3-Cyclic GMP 3-nucleotidohydrolase (EC 3.1.4.16), encoded by E2348C_RS24460.
- AMP + ATP ⇌ 2 ADP in the cytosol. Adenylate Kinase (EC 2.7.4.3), encoded by 574521.7.441_17.peg.
- AMP + triphosphate(5-) ⇌ ADP + Diphosphate in the cytosol. adenylate kinase (Inorganic triphosphate) (EC 2.7.4.3), encoded by E2348C_RS02145.
- AMP + GTP ⇌ ADP + GDP in the cytosol. Adentylate Kinase (GTP) (EC 2.7.4.10, 2.7.4.4), encoded by 574521.7.441_17.peg.
- ATP → 3,5-cyclic AMP(1-) + Diphosphate in the cytosol. Adenylate Cyclase (EC 4.6.1.1), encoded by (E2348C_RS22025 or E2348C_RS17965) or (E2348C_RS17965 or E2348C_RS22025).
- ADPribose + H2O → AMP + 2 H+ + alpha-D-Ribose 5-phosphate in the cytosol. ADPribose Diphosphatase (EC 3.6.1.13), encoded by E2348C_RS17870.
- AMP + H2O → Adenine + alpha-D-Ribose 5-phosphate in the cytosol. AMP nucleosidase (EC 3.2.2.4), encoded by E2348C_RS11205.
- Adenosine + phosphate ⇌ Adenine + alpha-D-Ribose 1-phosphate in the cytosol. Purine-Nucleoside Phosphorylase (Adenosine) (EC 2.4.2.1), encoded by E2348C_RS25240 or E2348C_RS13920.
- phosphate + xanthosine ⇌ alpha-D-Ribose 1-phosphate + Xanthine in the cytosol. Purine-Nucleoside Phosphorylase (Xanthosine) (EC 2.4.2.-, 2.4.2.1), encoded by E2348C_RS25240 or E2348C_RS13920.
- P(1),P(4)-bis(5-adenosyl) tetraphosphate(4-) + H2O → 2 ADP + 2 H+ in the cytosol. Ap4A hydrolase (EC 3.6.1.41), encoded by E2348C_RS00270.
- H2O + adenosine 3,5-bismonophosphate(4-) → AMP + phosphate in the cytosol. 3, 5-Bisphosphate Nucleotidase (EC 3.1.3.7, 3.1.3.97), encoded by E2348C_RS24465.
- ATP + Cytidine → ADP + CMP + H+ in the cytosol. ATPcytidine 5-Phosphotransferase (EC 2.7.1.213, 2.7.1.48), encoded by E2348C_RS11815.
- Cytidine + GTP → CMP + GDP + H+ in the cytosol. cytidine kinase (GTP) (EC 2.7.1.213, 2.7.1.48), encoded by E2348C_RS11815.
- ATP + CMP ⇌ ADP + CDP in the cytosol. Cytidylate Kinase (CMP) (EC 2.7.4.14, 2.7.4.25), encoded by E2348C_RS04800.
- AMP + CTP ⇌ ADP + CDP in the cytosol. adenylate kinase (CTP), encoded by 574521.7.441_17.peg.
- ATP + CDP ⇌ ADP + CTP in the cytosol. Nucleoside-Diphosphate Kinase (ATP:CDP) (EC 2.7.4.6), encoded by E2348C_RS15010.
- CTP + H2O + H+ → Ammonium + UTP in the cytosol. dCTP deaminase (EC 3.5.4.13), encoded by E2348C_RS11810.
- ATP + Ammonium + UTP → ADP + CTP + 2 H+ + phosphate in the cytosol. CTP Synthase (NH3) (EC 6.3.4.2), encoded by E2348C_RS16345.
- CTP + Reduced thioredoxin → dCTP + H2O + Oxidized thioredoxin in the cytosol. ribonucleoside-triphosphate reductase (CTP) (EC 1.17.4.2), encoded by E2348C_RS24565.
- AMP + dCTP ⇌ ADP + dCDP in the cytosol. adenylate kinase (dCTP), encoded by 574521.7.441_17.peg.
- ATP + dCMP ⇌ ADP + dCDP in the cytosol. Cytidylate Kinase (dCMP) (EC 2.7.4.13, 2.7.4.14, 2.7.4.25), encoded by E2348C_RS04800.
- ATP + dCDP ⇌ ADP + dCTP in the cytosol. Nucleoside-Diphosphate Kinase (ATP:dCDP) (EC 2.7.4.6), encoded by E2348C_RS15010.
- dCTP + H2O + H+ → dUTP + Ammonium in the cytosol. dCTP deaminase (EC 3.5.4.13), encoded by E2348C_RS11810.
- AMP + dUTP ⇌ ADP + dUDP in the cytosol. adenylate kinase (dUTP), encoded by 574521.7.441_17.peg.
- ATP + dUDP ⇌ ADP + dUTP in the cytosol. Nucleoside-Diphosphate Kinase (ATP:dUDP) (EC 2.7.4.6), encoded by E2348C_RS15010.
- Cytidine + UTP → CMP + H+ + UDP in the cytosol. UTPcytidine 5-phosphotransferase (EC 2.7.1.48), encoded by E2348C_RS11815.
- ATP + UDP ⇌ ADP + UTP in the cytosol. Nucleoside-Diphosphate Kinase (ATP:UDP) (EC 2.7.4.6), encoded by 574521.7.2842_16.peg.
- Reduced thioredoxin + UTP → dUTP + H2O + Oxidized thioredoxin in the cytosol. ribonucleoside-triphosphate reductase (UTP) (EC 1.17.4.2), encoded by E2348C_RS24565.
- AMP + UTP ⇌ ADP + UDP in the cytosol. Uridine triphosphate:AMP phosphotransferase (EC 2.7.4.10), encoded by 574521.7.441_17.peg.
- CDP + Reduced thioredoxin → dCDP + H2O + Oxidized thioredoxin in the cytosol. Ribonucleoside-Diphosphate Reductase (CDP) (EC 1.17.4.1), encoded by E2348C_RS12760 or (E2348C_RS15755 and E2348C_RS15750 and E2348C_RS15745) or E2348C_RS12755.
- ATP + dGMP ⇌ ADP + dGDP in the cytosol. Deoxyguanylate Kinase (dGMP:ATP) (EC 2.7.4.12, 2.7.4.13, 2.7.4.8), encoded by E2348C_RS23800 or E2348C_RS20975.
- AMP + dGTP ⇌ ADP + dGDP in the cytosol. adenylate kinase (dGTP), encoded by 574521.7.441_17.peg.
- ATP + dGDP ⇌ ADP + dGTP in the cytosol. Nucleoside-Diphosphate Kinase (ATP:dGDP) (EC 2.7.4.6), encoded by E2348C_RS15010.
- ATP + Deoxyuridine → ADP + dUMP + H+ in the cytosol. Deoxyuridine Kinase (ATP:Deoxyuridine) (EC 2.7.1.145, 2.7.1.21), encoded by E2348C_RS07265.
- dUMP + 5,10-Methylenetetrahydrofolate → 7,8-Dihydrofolate + dTMP in the cytosol. Thymidylate Synthase (EC 2.1.1.45), encoded by 574521.7.3146_20.peg.
- ATP + dTMP → ADP + dTDP in the cytosol. DTMP Kinase (EC 2.7.4.12, 2.7.4.13, 2.7.4.9), encoded by E2348C_RS06345.
- AMP + dTTP ⇌ ADP + dTDP in the cytosol. adenylate kinase (dTTP), encoded by 574521.7.441_17.peg.
- ATP + dTDP ⇌ ADP + dTTP in the cytosol. Nucleoside-Diphosphate Kinase (ATP:dTDP) (EC 2.7.4.6), encoded by E2348C_RS15010.
- Deoxyuridine + phosphate ⇌ 2-Deoxy-D-ribose 1-phosphate + uracil in the cytosol. Deoxyuridine Phosphorylase (EC 2.4.2.1, 2.4.2.2, 2.4.2.3, 2.4.2.4), encoded by E2348C_RS25240.
- Guanosine 3-diphosphate 5-triphosphate + H2O → H+ + phosphate + Guanosine 3,5-bis(diphosphate) in the cytosol. guanosine-5-triphosphate,3-diphosphate diphosphatase (EC 3.6.1.40), encoded by E2348C_RS21880.
- H2O + Guanosine 3,5-bis(diphosphate) → GDP + Diphosphate in the cytosol. guanosine-3,5-bis(diphosphate) 3-diphosphatase (EC 3.1.7.2), encoded by E2348C_RS20985 or E2348C_RS16365.
- H2O + Inosine → Hypoxanthine + D-ribose in the cytosol. Inosine hydrolase (EC 3.2.2.8), encoded by E2348C_RS00150 or E2348C_RS12360.
- H2O + Hypoxanthine + NAD+ → H+ + NADH + Xanthine in the cytosol. hypoxanthine dehydrogenase (EC 1.17.1.4), encoded by E2348C_RS16730 or E2348C_RS16735 or E2348C_RS16740.
- ATP + GDP ⇌ ADP + GTP in the cytosol. Nucleoside-Diphosphate Kinase (ATP:GDP) (EC 2.7.4.6), encoded by E2348C_RS15010.
- dAMP(2-) + H2O → 2-deoxyadenosine + phosphate in the cytosol. 5-Nucleotidase (dAMP) (EC 3.1.3.5, 3.1.3.89), encoded by E2348C_RS22805 or E2348C_RS22810 or E2348C_RS22820 or E2348C_RS02175.
- 2-deoxyadenosine + H2O + H+ → Deoxyinosine + Ammonium in the cytosol. Deoxyadenosine Deaminase (EC 3.5.4.4), encoded by E2348C_RS09135.
- AMP + H2O → Adenosine + phosphate in the cytosol. 5-Nucleotidase (AMP) (EC 3.1.3.5), encoded by E2348C_RS22805 or E2348C_RS22820 or E2348C_RS22810 or E2348C_RS02175.
- dGMP + H2O → Deoxyguanosine + phosphate in the cytosol. 5-Nucleotidase (dGMP) (EC 3.1.3.5, 3.1.3.89), encoded by E2348C_RS22805 or E2348C_RS22820 or E2348C_RS22810 or E2348C_RS02175.
- ADP + Reduced thioredoxin → dADP + H2O + Oxidized thioredoxin in the cytosol. Ribonucleoside-Diphosphate Reductase (ADP) (EC 1.17.4.1), encoded by E2348C_RS12760 or (E2348C_RS15750 and E2348C_RS15745 and E2348C_RS15755) or E2348C_RS12755.
- AMP + dATP ⇌ ADP + dADP in the cytosol. adenylate kinase (dATP), encoded by 574521.7.441_17.peg.
- dATP + GMP ⇌ dADP + GDP in the cytosol. guanylate kinase (GMPdATP) (EC 2.7.4.8), encoded by E2348C_RS23800 or E2348C_RS20975.
- ATP + dADP ⇌ ADP + dATP in the cytosol. Nucleoside-Diphosphate Kinase (ATP:dADP) (EC 2.7.4.6), encoded by E2348C_RS15010.
- ATP + dAMP(2-) ⇌ ADP + dADP in the cytosol. ATP:AMP Phosphotransferase Ec:2.7.4.11, encoded by E2348C_RS02145.
- GDP + Reduced thioredoxin → dGDP + H2O + Oxidized thioredoxin in the cytosol. Ribonucleoside-Diphosphate Reductase (GDP) (EC 1.17.4.1), encoded by E2348C_RS12760 or (E2348C_RS15750 and E2348C_RS15745 and E2348C_RS15755) or E2348C_RS12755.
- Reduced thioredoxin + UDP → dUDP + H2O + Oxidized thioredoxin in the cytosol. Ribonucleoside-Diphosphate Reductase (UDP) (EC 1.17.4.1), encoded by E2348C_RS12760 or (E2348C_RS15755 and E2348C_RS15745 and E2348C_RS15750) or E2348C_RS12755.
- ATP + Reduced thioredoxin → dATP + H2O + Oxidized thioredoxin in the cytosol. ribonucleoside-triphosphate reductase (ATP) (EC 1.17.4.2), encoded by E2348C_RS24565.
- GTP + Reduced thioredoxin → dGTP + H2O + Oxidized thioredoxin in the cytosol. ribonucleoside-triphosphate reductase (GTP) (EC 1.17.4.2), encoded by E2348C_RS24565.
- ATP + H+ + sulfate → 5-adenylyl sulfate(2-) + Diphosphate in the cytosol. Sulfate Adenylyltransferase (EC 2.7.7.4), encoded by 574521.7.3067_9.peg or 574521.7.3068_10.peg.
- 5-adenylyl sulfate(2-) + ATP → ADP + H+ + Phosphoadenosine phosphosulfate in the cytosol. Adenylyl-Sulfate Kinase (EC 2.7.1.25), encoded by 574521.7.3066.peg.
- ATP + Thymidine → ADP + dTMP + H+ in the cytosol. Thymidine Kinase (ATP:Thymidine) (EC 2.7.1.145, 2.7.1.21), encoded by E2348C_RS07265.
- L-aspartate + GTP + IMP → N6-(1,2-Dicarboxyethyl)-AMP + GDP + 2 H+ + phosphate in the cytosol. Adenylosuccinate Synthase (EC 6.3.4.4), encoded by 574521.7.4604.peg.
- Cytidine + ITP(3-) → CMP + H+ + IDP(3-) in the cytosol. ITPcytidine 5-phosphotransferase (EC 2.7.4.14), encoded by E2348C_RS04800.
- ATP + IDP(3-) ⇌ ADP + ITP(3-) in the cytosol. Nucleoside-Diphosphate Kinase (ATP:IDP) (EC 2.7.4.6), encoded by E2348C_RS15010.
- ATP + GMP ⇌ ADP + GDP in the cytosol. Guanylate Kinase (GMP:ATP) (EC 2.7.4.8), encoded by E2348C_RS20975 or E2348C_RS23800.
- GMP + 2 H+ + NADPH → IMP + NADP+ + Ammonium in the cytosol. GMP Reductase (EC 1.7.1.7), encoded by 574521.7.112.peg.
- H2O + IMP + NAD+ → H+ + NADH + Xanthosine 5-phosphate in the cytosol. IMP Dehydrogenase (EC 1.1.1.205), encoded by 574521.7.2824_19.peg.
- ATP + L-glutamine + H2O + Xanthosine 5-phosphate → AMP + L-glutamate + GMP + 2 H+ + Diphosphate in the cytosol. GMP Synthase (EC 6.3.5.2), encoded by 574521.7.2825_17.peg.
- GMP + H2O → Guanosine + phosphate in the cytosol. 5-Nucleotidase (GMP) (EC 3.1.3.5), encoded by E2348C_RS22805 or E2348C_RS22810 or E2348C_RS22820 or E2348C_RS02175.
- Guanosine + H2O → Guanine + D-ribose in the cytosol. Guanosine ribohydrolase (EC 3.2.2.1), encoded by E2348C_RS12360 or E2348C_RS00150.
- ATP + Guanosine → ADP + GMP + H+ in the cytosol. guanosine kinase (EC 2.7.1.73), encoded by E2348C_RS02160.
- H2O + Xanthosine 5-phosphate → phosphate + xanthosine in the cytosol. 5-Nucleotidase (XMP) (EC 3.1.3.5), encoded by E2348C_RS22805 or E2348C_RS02175 or E2348C_RS22810 or E2348C_RS22820.
- H2O + xanthosine → D-ribose + Xanthine in the cytosol. Xanthosine hydrolase (EC 3.2.2.8), encoded by E2348C_RS12360 or E2348C_RS00150.

Genes: E2348C_RS24460, 574521.7.441_17.peg, E2348C_RS02145, E2348C_RS22025, E2348C_RS17965, E2348C_RS17870, 574521.7.3066.peg, 574521.7.4604.peg, E2348C_RS11205, E2348C_RS00270, E2348C_RS24465, E2348C_RS16345, E2348C_RS11815, E2348C_RS04800, E2348C_RS09135, E2348C_RS11810, E2348C_RS23800, E2348C_RS20975, E2348C_RS06345, E2348C_RS07265, E2348C_RS25240, 574521.7.112.peg, 574521.7.2825_17.peg, E2348C_RS12360, E2348C_RS00150, E2348C_RS02160, E2348C_RS21880, E2348C_RS16730, E2348C_RS16735, E2348C_RS16740, 574521.7.2824_19.peg, E2348C_RS15010, 574521.7.2842_16.peg, E2348C_RS22805, E2348C_RS02175, E2348C_RS22810, E2348C_RS22820, E2348C_RS20985, E2348C_RS16365, E2348C_RS13920, E2348C_RS12760, E2348C_RS15750, E2348C_RS15745, E2348C_RS15755, E2348C_RS12755, E2348C_RS24565, 574521.7.3067_9.peg, 574521.7.3068_10.peg, 574521.7.3146_20.peg

Subsystem: Nucleotide interconversion